# Fructose and mannose metabolism - Vibrio cholerae O49 1154-74
KEGG pathway vcx00051
Organism: Vibrio cholerae O49 1154-74 (Prokaryotes > Bacteria > other Gammaproteobacteria > Vibrio)
Derived from the reference map by orthology, which does not show that the pathway is active here.
Class: Metabolism > Carbohydrate metabolism

[GDP-Man biosynthesis, Fru-6P => GDP-Man (module M01000, complete in this genome)]
1) D-Fructose 6-phosphate <=> D-Mannose 6-phosphate. D-Mannose 6-phosphate <=> D-Fructose 6-phosphate (R00772, EC 5.3.1.8). Catalysed by mannose-6-phosphate isomerase: manA (VAA049_1044), manA (VAA049_3426); mannose-1-phosphate guanylyltransferase / mannose-6-phosphate isomerase: VAA049_3461.
2) D-Mannose 6-phosphate <=> D-Mannose 1-phosphate (R01818, EC 5.4.2.8). Catalysed by phosphomannomutase: VAA049_1960, VAA049_3460.
3) D-Mannose 1-phosphate => GDP-mannose. GTP + D-Mannose 1-phosphate <=> Diphosphate + GDP-mannose (R00885, EC 2.7.7.13). Catalysed by mannose-1-phosphate guanylyltransferase / mannose-6-phosphate isomerase: VAA049_3461.

[GDP-6-deoxy-Tal biosynthesis, GDP-Man => GDP-6-deoxy-Tal (module M01019, complete in this genome)]
1) GDP-mannose => GDP-4-dehydro-6-deoxy-D-mannose. GDP-mannose <=> GDP-4-dehydro-6-deoxy-D-mannose + H2O (R00888, EC 4.2.1.47). Catalysed by GDPmannose 4,6-dehydratase: gmd (VAA049_3440).
2) GDP-4-dehydro-6-deoxy-D-mannose => GDP-6-deoxy-D-talose. GDP-6-deoxy-D-talose + NAD+ <=> GDP-4-dehydro-6-deoxy-D-mannose + NADH + H+ (R03396, EC 1.1.1.135). Catalysed by GDP-6-deoxy-D-talose 4-dehydrogenase: VAA049_3439. Alternatively: GDP-6-deoxy-D-talose + NADP+ <=> GDP-4-dehydro-6-deoxy-D-mannose + NADPH + H+ (R03398, EC 1.1.1.135). Catalysed by GDP-6-deoxy-D-talose 4-dehydrogenase: VAA049_3439.

[Further reactions]
* D-Fructose => D-Fructose 6-phosphate. ATP + D-Fructose <=> ADP + D-Fructose 6-phosphate (R00760, EC 2.7.1.4). Catalysed by fructokinase: VAA049_2284, VAA049_3425.
* D-Fructose 6-phosphate => D-Fructose 1,6-bisphosphate. ATP + D-Fructose 6-phosphate <=> ADP + D-Fructose 1,6-bisphosphate (R00756, EC 2.7.1.11). Catalysed by 6-phosphofructokinase 1: pfkA (VAA049_216).
* D-Fructose 1,6-bisphosphate => D-Fructose 6-phosphate. D-Fructose 1,6-bisphosphate + H2O <=> D-Fructose 6-phosphate + Orthophosphate (R00762, EC 3.1.3.11). Catalysed by fructose-1,6-bisphosphatase II: glpX (VAA049_217); fructose-1,6-bisphosphatase I: VAA049_352.
* D-Fructose 1,6-bisphosphate <=> D-Glyceraldehyde 3-phosphate. D-Fructose 1,6-bisphosphate <=> Glycerone phosphate + D-Glyceraldehyde 3-phosphate (R01068, EC 4.1.2.13). Catalysed by fructose-bisphosphate aldolase, class II: fbaA (VAA049_3189).
* D-Glyceraldehyde 3-phosphate <=> Glycerone phosphate (R01015, EC 5.3.1.1). Catalysed by triosephosphate isomerase (TIM): tpiA (VAA049_233).
* D-Fructose 1-phosphate <=> Glycerone phosphate + D-Glyceraldehyde (R02568, EC 4.1.2.13). Catalysed by fructose-bisphosphate aldolase, class II: fbaA.
* D-Fructose 1-phosphate => D-Fructose 1,6-bisphosphate. ATP + D-Fructose 1-phosphate <=> ADP + D-Fructose 1,6-bisphosphate (R13203, EC 2.7.1.56). Catalysed by 1-phosphofructokinase: pfkB (VAA049_2426).
* D-Fructose => D-Fructose 1-phosphate. Protein N(pi)-phospho-L-histidine + D-Fructose <=> Protein histidine + D-Fructose 1-phosphate (R03232, EC 2.7.1.202). Catalysed by fructose PTS system EIIA component: VAA049_1051; fructose PTS system EIIB component: VAA049_1048; fructose PTS system EIIBC or EIIC component: VAA049_2427.
* D-Mannitol 1-phosphate <=> D-Fructose 6-phosphate. D-Mannitol 1-phosphate + NAD+ <=> D-Fructose 6-phosphate + NADH + H+ (R00758, EC 1.1.1.17). Catalysed by mannitol-1-phosphate 5-dehydrogenase: VAA049_1958.
* Mannitol => D-Mannitol 1-phosphate. Protein N(pi)-phospho-L-histidine + Mannitol <=> Protein histidine + D-Mannitol 1-phosphate (R02704, EC 2.7.1.197). Catalysed by mannitol PTS system EIICBA or EIICB component: mtlA (VAA049_1959).

[Modules complete in this genome]
* GDP-Man biosynthesis, Fru-6P => GDP-Man (M01000)
* GDP-6-deoxy-Tal biosynthesis, GDP-Man => GDP-6-deoxy-Tal (M01019)
